ppGpp biosynthesis in an organism or community that the file does not name
Subsystem of BU (cumbof/muODE), a genome-scale metabolic model of an organism or community that the file does not name. It holds 3 reactions and 2 genes.

- ATP + GTP → 2 H+ + AMP + Guanosine 5'-triphosphate,3'-diphosphate in the cytosol. ATP:GTP 3'-diphosphotransferase (EC 2.7.6.5), encoded by CP102263_1_1519 or CP102263_1_3052. KEGG R00429; MetaNetX MNXR100457.
- ATP + GDP → 2 H+ + AMP + Guanosine 3',5'-bis(diphosphate) in the cytosol. GDP diphosphokinase (EC 2.7.6.5), encoded by CP102263_1_1519 or CP102263_1_3052. MetaNetX MNXR100088.
- H2O + Guanosine 3',5'-bis(diphosphate) → PPi + GDP in the cytosol. guanosine-3',5'-bis(diphosphate) 3'-diphosphohydrolase (EC 3.1.7.2), encoded by CP102263_1_1519 or CP102263_1_3052. KEGG R00336; MetaNetX MNXR103109.

Genes: CP102263_1_1519, CP102263_1_3052